Pentose phosphate pathway in Gardnerella vaginalis
Subsystem of 2702.472 (emmamglass/bacterialvaginosis_interactions), a genome-scale metabolic model of Gardnerella vaginalis. It holds 13 reactions and 17 genes.
The model file names no subsystems; reactions are grouped by the subsystem or pathway that their identifiers have in BiGG, VMH, KEGG or MetaCyc, so a group may be only a fragment of its pathway.
Gene identifiers with a prefix, such as gva:HMPREF0424_1334, appear to be sequence matches in KEGG and can belong to other species.

- D-Ribose + ATP <-> ribose-5-phosphate + ADP + H+ in the cytosol. Ribokinase (EC 2.7.1.15), encoded by gva:HMPREF0424_1334 or mbj:KQ51_01759 or phau:PH4a_17015.
- ATP + ribose-5-phosphate <-> AMP + H+ + PRPP in the cytosol. 5-phosphoribose pyrophosphorylase (EC 2.7.6.1), encoded by gva:HMPREF0424_1015 or gva:HMPREF0424_1175.
- ribose-5-phosphate <-> D-Ribulose5-phosphate in the cytosol. 5-phosphoribose isomerase (EC 5.3.1.6), encoded by gva:HMPREF0424_0296.
- 6-Phospho-D-gluconate + NADP <-> D-Ribulose5-phosphate + NADPH + CO2 in the cytosol. Phosphogluconate Dehydrogenase (Decarboxylating) (EC 1.1.1.351, 1.1.1.44), encoded by gva:HMPREF0424_0180 or snu:SPNA45_01674.
- D-Ribulose5-phosphate <-> D-Xylulose5-phosphate in the cytosol. Erythrose-4-Phosphate Epimerase (EC 5.1.3.1), encoded by gva:HMPREF0424_0803.
- D-Xylulose5-phosphate + Phosphate -> H2O + Glyceraldehyde3-phosphate + Acetylphosphate in the cytosol. D-Xylulose 5-Phosphate D-Glyceraldehyde-3-Phosphate-Lyase (Adding Phosphate; Acetyl-Phosphate-Forming) (EC 4.1.2.22, 4.1.2.9), encoded by gvg:HMPREF0421_20576.
- alpha-D-Ribose 5-phosphate + D-Xylulose5-phosphate <-> Sedoheptulose7-phosphate + Glyceraldehyde3-phosphate in the cytosol. Transketolase (EC 2.2.1.1), encoded by apv:Apar_0129 or gva:HMPREF0424_0902.
- D-Xylulose5-phosphate + D-Erythrose4-phosphate <-> Glyceraldehyde3-phosphate + 6-O-phosphonato-beta-D-fructofuranose in the cytosol. D-Fructose 6-phosphate:D-glyceraldehyde-3-phosphate glycolaldehyde transferase (EC 2.2.1.1), encoded by apv:Apar_0129 or gva:HMPREF0424_0902.
- Glyceraldehyde3-phosphate + Sedoheptulose7-phosphate <-> D-fructose-6-phosphate + D-Erythrose4-phosphate in the cytosol. Transaldolase (EC 2.2.1.2), encoded by gvg:HMPREF0421_20790.
- deoxyribose-5-phosphate + ADP + H+ <-> Thyminose + ATP in the cytosol. Deoxyribokinase (EC 2.7.1.15), encoded by gva:HMPREF0424_1334 or mbj:KQ51_01759 or phau:PH4a_17015.
- NADP + beta-D-Glucose 6-phosphate <-> 6-phospho-D-glucono-1-5-lactone + NADPH + H+ in the cytosol. 6-phosphoglucose dehydrogenase (EC 1.1.1.49), encoded by gva:HMPREF0424_0185.
- H2O + 6-phospho-D-glucono-1-5-lactone <-> H+ + 6-Phospho-D-gluconate in the cytosol. 6-Phosphogluconolactonase (EC 3.1.1.31), encoded by gva:HMPREF0424_0183.
- Ribose 1-phosphate <-> alpha-D-Ribose 5-phosphate in the cytosol. Phosphoglucomutase (EC 5.4.2.2, 5.4.2.7), encoded by gvg:HMPREF0421_20388 or stur:STURON_00823.

Genes: gvg:HMPREF0421_20576, gva:HMPREF0424_1334, mbj:KQ51_01759, phau:PH4a_17015, apv:Apar_0129, gva:HMPREF0424_0902, gva:HMPREF0424_0180, snu:SPNA45_01674, gva:HMPREF0424_0803, gva:HMPREF0424_1015, gva:HMPREF0424_1175, gva:HMPREF0424_0185, gvg:HMPREF0421_20388, stur:STURON_00823, gva:HMPREF0424_0183, gvg:HMPREF0421_20790, gva:HMPREF0424_0296